EMBL GEMs Thiobacillus denitrificans ATCC 25259: Purine and Pyrimidine Biosynthesis
Organism: Thiobacillus denitrificans ATCC 25259
23 reactions and 21 genes.
The model file names no subsystems; reactions are grouped by the subsystem or pathway that their identifiers have in BiGG, VMH, KEGG or MetaCyc, so a group may be only a fragment of its pathway.

- L-Aspartate + GTP + IMP -> N6-(1,2-Dicarboxyethyl)-AMP + GDP + 2 H+ + Phosphate in the cytosol. Adenylosuccinate synthase (EC 6.3.4.4), encoded by WP_011311119.1.
- N6-(1,2-Dicarboxyethyl)-AMP <-> AMP + Fumarate in the cytosol. Adenylsuccinate lyase (EC 4.3.2.2), encoded by WP_011311030.1.
- (S)-2-[5-Amino-1-(5-phospho-D-ribosyl)imidazole-4-carboxamido]succinate <-> 5-Amino-1-(5-Phospho-D-ribosyl)imidazole-4-carboxamide + Fumarate in the cytosol. Adenylosuccinate lyase (EC 4.3.2.2), encoded by WP_011311030.1.
- 10-Formyltetrahydrofolate + 5-Amino-1-(5-Phospho-D-ribosyl)imidazole-4-carboxamide <-> 5-Formamido-1-(5-phospho-D-ribosyl)imidazole-4-carboxamide + 5,6,7,8-Tetrahydrofolate in the cytosol. Phosphoribosylaminoimidazolecarboxamide formyltransferase (EC 2.1.2.3), encoded by WP_011312970.1.
- H2O + IMP <-> 5-Formamido-1-(5-phospho-D-ribosyl)imidazole-4-carboxamide in the cytosol. IMP cyclohydrolase (EC 3.5.4.10), encoded by WP_011312970.1.
- 10-Formyltetrahydrofolate + N1-(5-Phospho-D-ribosyl)glycinamide <-> N2-Formyl-N1-(5-phospho-D-ribosyl)glycinamide + H+ + 5,6,7,8-Tetrahydrofolate in the cytosol. Phosphoribosylglycinamide formyltransferase (EC 2.1.2.2), encoded by WP_011313178.1.
- ATP + N2-Formyl-N1-(5-phospho-D-ribosyl)glycinamide + L-Glutamine + H2O -> ADP + 2-(Formamido)-N1-(5-phospho-D-ribosyl)acetamidine + L-Glutamate + H+ + Phosphate in the cytosol. Phosphoribosylformylglycinamidine synthase (EC 6.3.5.3), encoded by WP_011311141.1.
- ATP + 2-(Formamido)-N1-(5-phospho-D-ribosyl)acetamidine -> ADP + 5-amino-1-(5-phospho-D-ribosyl)imidazole + 2 H+ + Phosphate in the cytosol. Phosphoribosylaminoimidazole synthase (EC 6.3.3.1), encoded by WP_041433293.1.
- L-Aspartate + Carbamoyl phosphate -> N-Carbamoyl-L-aspartate + H+ + Phosphate in the cytosol. Aspartate carbamoyltransferase (EC 2.1.3.2), encoded by WP_011313094.1.
- (S)-Dihydroorotate + H2O <-> N-Carbamoyl-L-aspartate + H+ in the cytosol. Dihydroorotase (EC 3.5.2.3), encoded by WP_011310622.1 or WP_011313095.1.
- ATP + L-Glutamine + H2O + UTP -> ADP + CTP + L-Glutamate + 2 H+ + Phosphate in the cytosol. CTP synthase (glutamine) (EC 6.3.4.2), encoded by WP_011311131.1.
- (S)-Dihydroorotate + Ubiquinone-8 -> Orotate + Ubiquinol-8 in the cytosol. Dihydoorotic acid dehydrogenase (quinone8), encoded by WP_011311157.1.
- Orotidine 5'-phosphate + Diphosphate <-> Orotate + 5-Phospho-alpha-D-ribose 1-diphosphate in the cytosol. Orotate phosphoribosyltransferase (EC 2.4.2.10), encoded by WP_011310768.1.
- L-Glutamine + H2O + 5-Phospho-alpha-D-ribose 1-diphosphate -> L-Glutamate + Diphosphate + 5-Phospho-beta-D-ribosylamine in the cytosol. Glutamine phosphoribosyldiphosphate amidotransferase (EC 2.4.2.14), encoded by WP_011312420.1.
- ATP + Glycine + 5-Phospho-beta-D-ribosylamine <-> ADP + N1-(5-Phospho-D-ribosyl)glycinamide + H+ + Phosphate in the cytosol. Phosphoribosylglycinamide synthase (EC 6.3.4.13), encoded by WP_011312971.1.
- ATP + Formate + N1-(5-Phospho-D-ribosyl)glycinamide -> ADP + N2-Formyl-N1-(5-phospho-D-ribosyl)glycinamide + H+ + Phosphate in the cytosol. GAR transformylase-T (EC 2.1.2.-), encoded by WP_011311287.1.
- (S)-Dihydroorotate + Menaquinone 8 -> Menaquinol 8 + Orotate in the cytosol. Dihydroorotic acid (menaquinone-8), encoded by WP_011311157.1.
- (S)-Dihydroorotate + O2 -> Hydrogen peroxide + Orotate in the cytosol. Dihydoorotic acid dehydrogenase  irreversible (EC 1.3.99.11), encoded by WP_011311157.1.
- H2O + IMP + NAD+ -> H+ + NADH + Xanthosine 5'-phosphate in the cytosol. IMP dehydrogenase (EC 1.1.1.205), encoded by WP_011312264.1 or WP_011312356.1.
- ATP + Ammonium + Xanthosine 5'-phosphate -> AMP + GMP + 2 H+ + Diphosphate in the cytosol. GMP synthase (EC 6.3.5.2), encoded by WP_011311388.1.
- ATP + L-Glutamine + H2O + Xanthosine 5'-phosphate -> AMP + L-Glutamate + GMP + 2 H+ + Diphosphate in the cytosol. GMP synthase (EC 6.3.5.2), encoded by WP_011311388.1 or WP_011312263.1.
- H+ + Orotidine 5'-phosphate -> CO2 + UMP in the cytosol. Orotidine-5'-phosphate decarboxylase (EC 4.1.1.23), encoded by WP_011311472.1.
- 5-amino-1-(5-phospho-D-ribosyl)imidazole-4-carboxylate + L-Aspartate + ATP -> (S)-2-[5-Amino-1-(5-phospho-D-ribosyl)imidazole-4-carboxamido]succinate + ADP + H+ + Phosphate in the cytosol. Phosphoribosylaminoimidazolesuccinocarboxamide synthase (EC 6.3.2.6), encoded by WP_011313180.1.

Genes: WP_011311030.1, WP_011311119.1, WP_011312970.1, WP_011313094.1, WP_011311131.1, WP_011311157.1, WP_011310622.1, WP_011313095.1, WP_011313178.1, WP_011311287.1, WP_011312420.1, WP_011311388.1, WP_011312263.1, WP_011312264.1, WP_011312356.1, WP_011311472.1, WP_011310768.1, WP_011312971.1, WP_041433293.1, WP_011313180.1, WP_011311141.1